AGORA 1.03 Peptoniphilus harei ACS-146-V-Sch2b: Arginine and proline metabolism
Organism: Peptoniphilus harei ACS-146-V-Sch2b
16 reactions and 15 genes.

1. 1-Pyrroline-4-hydroxy-2-carboxylate aminohydrolase (decyclizing) (1P4H2CBXLAH)
   1-Pyrroline-4-hydroxy-2-carboxylate + H2O + H+ <-> 2,5-Dioxopentanoate + Ammonium  (cytosol)
   Genes: g.3675.peg.121

2. N-acetylornithine carbamoyltransferase (ACOCT)
   N(2)-acetyl-L-ornithine + Carbamoyl phosphate -> N-Acetyl-L-citrulline + phosphate  (cytosol)
   Genes: g.3675.peg.209

3. allophanate hydrolase (ALPHNH), EC 3.5.1.54
   Allophanate + H2O + 3 H+ -> 2 CO2 + 2 Ammonium  (cytosol)
   Genes: g.3675.peg.1240 and g.3675.peg.1537

4. arginine decarboxylase (ARGDC), EC 4.1.1.19
   L-argininium(1+) + H+ -> agmatinium(2+) + CO2  (cytosol)
   Genes: g.3675.peg.1393

5. L-Erythro-4-Hydroxyglutamate:2-Oxoglutarate Aminotransferase (EHGLAT), EC 2.6.1.23
   2-Oxoglutarate + erythro-4-hydroxy-L-glutamate(1-) -> 4-hydroxy-2-oxoglutarate(2-) + L-glutamate(1-)  (cytosol)
   Genes: g.3675.peg.927 or g.3675.peg.485 or g.3675.peg.644

6. glutamate 5-kinase (GLU5K), EC 2.7.2.11
   ATP + L-glutamate(1-) -> ADP + L-Glutamate 5-phosphate  (cytosol)
   Genes: 908338.3.peg.1038

7. Glutamate-5-semialdehyde dehydrogenase, reversible (G5SDr)
   L-Glutamate 5-phosphate + H+ + NADPH <-> L-Glutamate 5-semialdehyde + NADP+ + phosphate  (cytosol)
   Genes: 908338.3.peg.1037

8. gamma-glutamyl-gamma aminobutyric acid dehydrogenase (GGGABADr), EC 1.2.1.-
   gamma-glutamyl-gamma-butyraldehyde + H2O + NADP+ <-> gamma-glutamyl-gamma aminobutyric acid + 2 H+ + NADPH  (cytosol)
   Genes: g.3675.peg.868

9. Gamma-glutamyl-gamma aminobutyric acid dehydrogenase, NAD (GGGABARr)
   gamma-glutamyl-gamma-butyraldehyde + H2O + NAD+ <-> gamma-glutamyl-gamma aminobutyric acid + 2 H+ + NADH  (cytosol)
   Genes: g.3675.peg.868

10. methylthioadenosine nucleosidase (MTAN), EC 3.2.2.16, 3.2.2.9
   5-Methylthioadenosine + H2O -> 5-Methylthio-D-ribose + Adenine  (cytosol)
   Genes: g.3675.peg.615 and g.3675.peg.615

11. ornithine cyclodeaminase (ORNCD), EC 4.3.1.12
   Ornithine -> Ammonium + L-proline  (cytosol)
   Genes: 908338.3.peg.1221

12. L-ProlineNADP+ 5-oxidoreductase (P5CRyr)
   NADP+ + L-proline <-> 1-Pyrroline-5-carboxylate + 2 H+ + NADPH  (cytosol)
   Genes: 908338.3.peg.1120

13. L-ProlineNAD+ 5-Oxidoreductase (PRO1x), EC 1.5.1.2, 1.5.99.8
   NAD+ + L-proline -> 1-Pyrroline-5-carboxylate + 2 H+ + NADH  (cytosol)
   Genes: g.3675.peg.905

14. putative succinylornthine synthesis (hypothetical reaction) (HYPSUCORNS)
   Ornithine + Succinate -> H2O + N2-Succinyl-L-ornithine  (cytosol)

15. N-succinyl-L-ornithine transcarbamylase (SUCORNTC)
   Carbamoyl phosphate + N2-Succinyl-L-ornithine -> phosphate + N-succinyl-L-citrulline  (cytosol)

16. N-succinyl-L-citrulline desuccinylase (spontaneous) (SUCCITRDSs)
   H2O + N-succinyl-L-citrulline -> L-citrulline + H+ + Succinate  (cytosol)